AGORA 1.03 Streptococcus pseudopneumoniae IS7493: Vitamin B12 metabolism
Organism: Streptococcus pseudopneumoniae IS7493
7 reactions and 1 gene.

reaction | equation | compartment | EC | gene rule | PMID
CBIAT: Cobinamide adenyltransferase | ATP + Cobinamide + H+ ⇌ Adenosyl cobinamide + triphosphate(5-) | cytosol | 2.5.1.17 | unknown gene | -
ADOCBIK2: Adenosyl cobinamide kinase (GTP) | Adenosyl cobinamide + GTP → Adenosyl cobinamide phosphate + GDP + H+ | cytosol | - | unknown gene | -
ACBIPGT: Adenosyl cobinamide phosphate guanyltransferase | Adenosyl cobinamide phosphate + GTP + H+ → Adenosine-GDP-cobinamide + Diphosphate | cytosol | 2.7.7.62 | unknown gene | -
ADOCBLS: Adenosylcobalamin 5-phosphate synthase | Adenosine-GDP-cobinamide + N1-(alpha-D-ribosyl)-5,6-dimethylbenzimidazole → Adenosylcobalamin + GMP + H+ | cytosol | 2.7.8.26 | unknown gene | -
CPC8MM: precorrin-8X methylmutase | cobalt-precorrin 8 ⇌ Cobyrinate | cytosol | 5.4.99.60 | g.23632.CDS.1649 | -
PC8XM: precorrin-8X methylmutase | H+ + Precorrin 8 → Hydrogenobyrinate | cytosol | 5.4.99.61 | g.23632.CDS.1649 | -
RZ5PP: alpha-ribazole 5-phosphate phosphatase | N1-(5-Phospho-alpha-D-ribosyl)-5,6-dimethylbenzimidazole + H2O → phosphate + N1-(alpha-D-ribosyl)-5,6-dimethylbenzimidazole | cytosol | 3.1.3.73 | unknown gene | -